# Cardiolipin Biosynthesis CL(10:0/16:0/18:0/22:1(9Z)) (SMP0004431, PW005229)

Organism: Saccharomyces cerevisiae
Category: Metabolite Pathway / Metabolic

## Description
The biosynthesis of cardiolipin (CL) begins in the endoplasmic reticulum. Glycerone phosphate interacts with an NADPH resulting in the release of NADP and glycerol 3-phosphate. Glycerol 3-phosphate reacts with glycerol-3-phosphate O-acyltransferase resulting in the release of 1-acyl-sn-glycerol 3-phosphate (lysophosphatidic acid or LysoPA). The resulting compound reacts with an acyl-CoA via lysophosphatidate acyltransferase, resulting in the release of a phosphatidic acid (PA or 1,2-diacyl-sn-glycerol 3-phosphate). Phosphatidic acid is transported to the mitochondrial outer membrane. Once in, it gets transported into the mitochondrial inner membrane. The phosphatidic acid reacts with cytidine triphosphate through a phosphatidate cytidyltransferase resulting in the release of a CDP-diacylglycerol (CDP-DG). The resulting compound reacts with a glycerol 3-phosphate through a CDP-diacylglycerol-glycerol-3-phosphate 3-phosphatidyltransferase resulting in the release of cytidine monophosphate and phosphatidylglycerophosphate (PGP). PGP reacts with phosphatidylglycerophosphatase GEP4 resulting in the release of phosphatidylglycerol (PG). PG reacts with a CDP-DG through a cardiolipin synthase resulting in the release of CL and cytidine monophosphate. Cardiolipin remodelling begins with the removal of an acyl chain to form 1-monolysocardiolipin (1-MLCL) via the lipase Cld1p. This is followed by the enzyme Taz1p transferring an acyl chain from a phospholipid (e.g. phosphatidylcholine) to reform cardiolipin.

## Proteins
Glycerol-3-phosphate O-acyltransferase 2 (GPT2, P36148); Glycerol-3-phosphate O-acyltransferase 1 (SCT1, P32784); acyl-CoA:lyso-phospholipid acyltransferase (ALE1, Q08548); Probable 1-acyl-sn-glycerol-3-phosphate acyltransferase (SLC1, P33333); Lipase 4 (TGL4, P36165); Lysophosphatidic acid:oleoyl-CoA acyltransferase 1 (LOA1, Q06508); Lipase 5 (TGL5, Q12043); CDP-diacylglycerol--glycerol-3-phosphate 3-phosphatidyltransferase (PGS1, P25578); Phosphatidate cytidylyltransferase, mitochondrial (TAM41, P53230); Phosphatidylglycerophosphatase GEP4, mitochondrial (GEP4, P38812); Protein UPS1, mitochondrial (UPS1, Q05776); Mitochondrial distribution and morphology protein 34 (MDM34, P53083); Phosphatidate cytidylyltransferase (CDS1, P38221); Mitochondrial distribution and morphology protein 35 (MDM35, O60200); Maintenance of mitochondrial morphology protein 1 (MMM1, P41800); Mitochondrial distribution and morphology protein 10 (MDM10, P18409); Mitochondrial distribution and morphology protein 12 (MDM12, Q92328); Cardiolipin synthase (CMP-forming) (CRD1, Q07560); lipase Cldp1 (CENPK1137D_3078, N1P9W4); transacylase Taz1p (CENPK1137D_1833, N1NWI7)

## Metabolites
(2E)-Hexadecenoyl-CoA; 1-MLCL(0:0/10:0/16:0/18:0); 1-palmitoylglycerol 3-phosphate; 2-MLCL(10:0/16:0/18:0/0:0); CDP-DG(10:0/16:0); CDP-DG(18:0/22:1(9Z)); CL(10:0/16:0/18:0/22:1(9Z)); Coenzyme A; Cytidine monophosphate; Cytidine triphosphate; Glycerol 3-phosphate; Glycerone phosphate; Hydrogen Ion; NADP; NADPH; PA(10:0/16:0); PG(16:0/16:0); PGP(16:0/16:0); Palmityl-CoA; Phosphate; Pyrophosphate; Water

## Steps
1. Hydrogen Ion + Glycerone phosphate + NADPH => NADP + Glycerol 3-phosphate
2. (2E)-Hexadecenoyl-CoA + Glycerol 3-phosphate => Coenzyme A + 1-palmitoylglycerol 3-phosphate; catalyst: Glycerol-3-phosphate O-acyltransferase (GPT2, SCT1)
3. Palmityl-CoA + 1-palmitoylglycerol 3-phosphate => Coenzyme A + PA(10:0/16:0); catalyst: oleoyl-CoA: lysophosphatidate acyltransferase (LOA1, ALE1, TGL4, SLC1, TGL5)
4. Transport: PA(10:0/16:0) [Mitochondrial Outer Membrane] => PA(10:0/16:0) [Inner Membrane]; transporter: Ups1/Mdm35p heterodimer (UPS1, MDM35)
5. Transport: PA(10:0/16:0) [Endoplasmic Reticulum] => PA(10:0/16:0) [Mitochondrial Outer Membrane]; transporter: ERMES COMPLEX (MMM1, MDM12, MDM10, MDM34)
6. PA(10:0/16:0) + Cytidine triphosphate + Hydrogen Ion => CDP-DG(10:0/16:0) + Pyrophosphate; catalyst: Phosphatidate cytidylyltransferase (CDS1, TAM41); EC 2.7.7.41
7. CDP-DG(10:0/16:0) + Glycerol 3-phosphate => Cytidine monophosphate + PGP(16:0/16:0) + Hydrogen Ion; catalyst: CDP-diacylglycerol--glycerol-3-phosphate 3-phosphatidyltransferase (PGS1); EC 2.7.8.5
8. Water + PGP(16:0/16:0) => PG(16:0/16:0) + Phosphate; catalyst: Phosphatidylglycerophosphatase GEP4, mitochondrial (GEP4); EC 3.1.3.27
9. PG(16:0/16:0) + CDP-DG(18:0/22:1(9Z)) => Cytidine monophosphate + Hydrogen Ion + CL(10:0/16:0/18:0/22:1(9Z)); catalyst: Cardiolipin synthase (CMP-forming) (CRD1); EC 2.7.8.41
10. CL(10:0/16:0/18:0/22:1(9Z)) => CL(10:0/16:0/18:0/22:1(9Z)) (the change is not specified)
11. CL(10:0/16:0/18:0/22:1(9Z)) => 1-MLCL(0:0/10:0/16:0/18:0); catalyst: lipase Cldp1 (CENPK1137D_3078)
12. 1-MLCL(0:0/10:0/16:0/18:0) => 2-MLCL(10:0/16:0/18:0/0:0)
13. 2-MLCL(10:0/16:0/18:0/0:0) => 2-MLCL(10:0/16:0/18:0/0:0) (the change is not specified)
14. 2-MLCL(10:0/16:0/18:0/0:0) => CL(10:0/16:0/18:0/22:1(9Z)); catalyst: transacylase Taz1p (CENPK1137D_1833)

## References
PMID 8196651, PMID 7961476, PMID 15210723, PMID 7476212, PMID 8789261, PMID 9169874, PMID 11544256, PMID 8196765, PMID 24374639, PMID 7608137, PMID 1332308, PMID 8972579, PMID 8203164